C_leptum (behzadk/ParaGEM): Reactions with no subsystem
Organism: an organism or community that the file does not name
11 reactions and 9 genes.

1. Alcohol dehydrogenase (ethanol, NADP), EC 1.1.1.71
   Acetaldehyde + H+ + NADPH → Ethanol + NADP+  (cytosol)
   Genes: EDO63191_1

2. Alcohol dehydrogenase (butanol) NADP depnedent, EC 1.1.1, 1.1.1.-, 1.1.1.1
   NADP+ + Butanol → Butanal + H+ + NADPH  (cytosol)
   Genes: EDO60823_1

3. LL-diaminopimelate aminotransferase, EC 2.6.1.83
   LL-2,6-Diaminoheptanedioate + 2-Oxoglutarate → L-Glutamate + H+ + H2O + 2,3,4,5-Tetrahydrodipicolinate  (cytosol)
   Genes: EDO61027_1

4. Biomass reaction
   0.0002165 10-Formyltetrahydrofolate + 0.498716 L-Alanine + 0.0002165 S-Adenosyl-L-methionine + 0.28717 L-Arginine + 0.234029 L-Asparagine + 0.234029 L-Aspartate + 52.5472 ATP + 0.00505328 Calcium + 0.00505328 Chloride + 0.00055921 CoA + 9.70851e-05 Co2+ + 0.129616 CTP + 0.000688333 Cu2+ + 0.0889105 L-Cysteine + 0.0254033 DATP + 0.0262295 DCTP + 0.0262295 DGTP + 0.0254033 DTTP + 0.0002165 FAD + 0.00651927 Fe2+ + 0.00758041 Fe3+ + 0.255489 L-Glutamine + 0.255489 L-Glutamate + 0.59478 Glycine + 0.000970851 Glycerol teichoic acid n45 unlinked unsubstituted + 0.000970851 Glycerol teichoic acid n45 unlinked D ala substituted + 0.000970851 Glycerol teichoic acid n45 unlinked glucose substituted + 0.208826 GTP + 47.1848 H2O + 0.0919765 L-Histidine + 0.28206 L-Isoleucine + 0.189503 Potassium + 0.437399 L-Leucine + 4.85426e-05 Lipoteichoic acid n24 linked glucose substituted + 4.85426e-05 Lipoteichoic acid n24 linked N acetyl D glucosamine + 4.85426e-05 Lipoteichoic acid n24 linked D alanine substituted + 4.85426e-05 Lipoteichoic acid n24 linked unsubstituted + 0.333158 L-Lysine + 0.149206 L-Methionine + 0.00842213 Magnesium + 0.0002165 5,10-Methylenetetrahydrofolate + 0.000670858 Mn2+ + 9.70851e-05 Menaquinol 8 + 0.00177763 NAD+ + 0.00043397 NADP+ + 0.00970851 Peptidoglycan subunit of Bacillus subtilis + 0.179865 L-Phenylalanine + 0.214611 L-Proline + 0.0002165 Pyridoxal 5'-phosphate + 0.0002165 Riboflavin + 0.209502 L-Serine + 0.00421155 Sulfate + 0.0002165 5,6,7,8-Tetrahydrofolate + 0.0002165 Thiamine diphosphate + 0.246292 L-Threonine + 0.0551861 L-Tryptophan + 0.133876 L-Tyrosine + 0.139904 UTP + 0.410827 L-Valine + 0.00033106 Zinc → 52.3774 ADP + 52.3774 H+ + 52.3732 Phosphate + 0.751345 Diphosphate  (cytosol)

5. Acetohydroxy acid isomeroreductase, EC 1.1.1.86
   (S)-2-Acetolactate + H+ + NADPH → (R)-2,3-Dihydroxy-3-methylbutanoate + NADP+  (cytosol)
   Genes: EDO63148_1

6. Phosphoglycerate kinase
   3-Phospho-D-glyceroyl phosphate + ADP ⇌ 3-Phospho-D-glycerate + ATP  (cytosol)
   Genes: EDO62266_1

7. Phosphoglycerate mutase, EC 5.4.2.12
   3-Phospho-D-glycerate ⇌ D-Glycerate 2-phosphate  (cytosol)
   Genes: EDO62268_1

8. SCYSSL
   2 Reduced glutathione + S-Sulfo-L-cysteine ⇌ L-Cysteine + Oxidized glutathione + H+ + Sulfite  (cytosol)

9. Cysteine lyase (nadph)
   L-Cysteine + H+ + NADPH → L-Alanine + Hydrogen sulfide + NADP+  (cytosol)
   Genes: EDO60270_1

10. Ferredoxin : nadp reductase
   H+ + NADH + 2 NADP+ + Ferredoxin (reduced form 4:2) → NAD+ + 2 NADPH + Ferredoxin (oxidized form 4:2)  (cytosol)
   Genes: EDO60755_1

11. Pyruvate synthase
   CoA + Pyruvate + Ferredoxin (oxidized form 4:2) ⇌ Acetyl-CoA + CO2 + H+ + Ferredoxin (reduced form 4:2)  (cytosol)
   Genes: EDO60850_1

Genes: EDO63191_1, EDO60823_1, EDO60270_1, EDO61027_1, EDO60755_1, EDO63148_1, EDO62266_1, EDO62268_1, EDO60850_1